Fatty acid elongation in Streptococcus pyogenes serotype M49 (strain NZ131)
Subsystem of Path2Models BMID000000140874, a genome-scale metabolic model of Streptococcus pyogenes serotype M49 (strain NZ131). It holds 2 reactions and 4 genes.
The model assigns no subsystems; reactions are grouped by the KEGG pathway of their KEGG reaction, so a group may be only a fragment of its pathway. Arrows are two-way because the pipeline did not curate directions.

1. butanoyl-CoA:acetyl-CoA C-butanoyltransferase, EC 2.3.1.155, 2.3.1.16, 2.3.1.9
   CoA + 3-oxohexanoyl-CoA ⇌ acetyl-CoA(4-) + butanoyl-CoA  (intracellular)
   Genes: Spy49_0123 or Spy49_0440 or Spy49_1268

2. Palmitoyl-CoA hydrolase, EC 3.1.2.2, 3.1.2.22
   H2O + palmitoyl-CoA ⇌ H(+) + palmitate + CoA  (intracellular)
   Genes: Spy49_0441

Genes: Spy49_0123, Spy49_0440, Spy49_1268, Spy49_0441